Gut microbiome atlas model msp_0838: Arginine and proline metabolism
Organism: Candidatus Gastranaerophilales sp2 (metagenomic species pangenome msp_0838)
16 reactions.
The model file names no subsystems; reactions are grouped by the subsystem or pathway that their identifiers have in BiGG, VMH, KEGG or MetaCyc, so a group may be only a fragment of its pathway.

1. L-Arginine carboxy-lyase (rxn00405), EC 4.1.1.19
   L-Arginine + H+ -> CO2 + Agmatine  (cytosol)

2. Agmatine amidinohydrolase (rxn00858), EC 3.5.3.11
   H2O + Agmatine -> Urea + Putrescine  (cytosol)

3. putrescine:2-oxoglutarate aminotransferase (rxn00856), EC 2.6.1.29, 2.6.1.82
   2-Oxoglutarate + Putrescine <-> L-Glutamate + 4-Aminobutanal  (cytosol)

4. ATP:L-glutamate 5-phosphotransferase (rxn00179), EC 2.7.2.11
   ATP + L-Glutamate + H+ <-> ADP + L-Glutamyl 5-phosphate  (cytosol)

5. L-Glutamate-5-semialdehyde:NADP+ 5-oxidoreductase (phosphorylationg) (rxn02373), EC 1.2.1.41
   NADP + Phosphate + L-Glutamate5-semialdehyde <-> NADPH + L-Glutamyl 5-phosphate  (cytosol)

6. Acetyl-CoA:L-glutamate N-acetyltransferase (rxn00192), EC 2.3.1.1
   Acetyl-CoA + L-Glutamate -> CoA + H+ + N-Acetyl-L-glutamate  (cytosol)

7. ATP:N-acetyl-L-glutamate 5-phosphotransferase (rxn01917), EC 2.7.2.8
   ATP + H+ + N-Acetyl-L-glutamate <-> ADP + n-acetylglutamyl-phosphate  (cytosol)

8. N-Acetyl-L-glutamate-5-semialdehyde:NADP+ 5-oxidoreductase (rxn02465), EC 1.2.1.38
   NADP + Phosphate + 2-Acetamido-5-oxopentanoate <-> NADPH + n-acetylglutamyl-phosphate  (cytosol)

9. N2-Acetyl-L-ornithine:2-oxoglutarate aminotransferase (rxn01637), EC 2.6.1.11
   2-Oxoglutarate + N-Acetylornithine <-> L-Glutamate + 2-Acetamido-5-oxopentanoate  (cytosol)

10. 4-aminobutanal:NAD+ 1-oxidoreductase (rxn01851), EC 1.2.1.19, 1.2.1.3
   H2O + NAD + 4-Aminobutanal -> NADH + 2 H+ + GABA  (cytosol)

11. N2-Acetyl-L-ornithine amidohydrolase (rxn00469), EC 3.5.1.14, 3.5.1.16
   H2O + N-Acetylornithine -> Acetate + Ornithine  (cytosol)

12. L-Ornithine carboxy-lyase (rxn00470), EC 4.1.1.17
   Ornithine + H+ -> CO2 + Putrescine  (cytosol)

13. L-Proline:NAD+ 5-oxidoreductase (rxn00929), EC 1.5.1.2
   NAD + L-Proline <-> NADH + H+ + 1-Pyrroline-5-carboxylate  (cytosol)

14. L-Proline:NADP+ 5-oxidoreductase (rxn00931), EC 1.5.1.2
   NADP + L-Proline <-> NADPH + H+ + 1-Pyrroline-5-carboxylate  (cytosol)

15. trans-4-Hydroxy-L-proline:NAD+ 5-oxidoreductase (rxn02356), EC 1.5.1.2, 1.5.1.12
   NAD + trans-4-Hydroxy-L-proline <-> NADH + H+ + 3-Hydroxy-L-1-pyrroline-5-carboxylate  (cytosol)

16. trans-4-Hydroxy-L-proline:NADP+ 5-oxidoreductase (rxn02358), EC 1.5.1.2, 1.5.1.12
   NADP + trans-4-Hydroxy-L-proline <-> NADPH + H+ + 3-Hydroxy-L-1-pyrroline-5-carboxylate  (cytosol)